AGORA2 Helicobacter pylori Hp M3: Nucleotide sugar metabolism
Organism: Helicobacter pylori Hp M3
4 reactions and 2 genes.
Reactions are grouped by the subsystem they have in other AGORA2 strains.

- D-Glucose 1-phosphate + GTP + proton -> GDP-glucose + Diphosphate in the cytoplasm. GTP:alpha-D-glucose-1-phosphate guanylyltransferase, encoded by AYS18_RS02015.
- dTTP + D-Glucose 1-phosphate + proton -> dTDP-glucose(2-) + Diphosphate in the cytoplasm. Glucose-1-Phosphate Thymidylyltransferase (EC 2.7.7.24), no gene assigned.
- dTDP-glucose(2-) -> dTDP-4-dehydro-6-deoxy-alpha-D-glucose(2-) + Water in the cytoplasm. DTDPglucose 4, 6-Dehydratase (EC 4.2.1.46), no gene assigned.
- L-glutamate + UDP-4-ketopentose <-> 2-Oxoglutarate + UDP-4-amino-4-deoxy-L-arabinose in the cytoplasm. UDP-4-amino-4-deoxy-L-arabinose--oxoglutarate aminotransferase, encoded by WP_000712893.1.

Genes: AYS18_RS02015, WP_000712893.1